One subsystem of Path2Models BMID000000142725, a genome-scale metabolic model of Haloferax mediterranei (strain ATCC 33500 / DSM 1411 / JCM 8866 / NBRC 14739 / NCIMB 2177 / R-4): 2 reactions and 4 genes.
The model assigns no subsystems; reactions are grouped by the KEGG pathway of their KEGG reaction, so a group may be only a fragment of its pathway. Arrows are two-way because the pipeline did not curate directions.

- 2-oxoglutarate + L-phenylalanine <=> keto-phenylpyruvate + L-glutamate in the intracellular. L-Phenylalanine:2-oxoglutarate aminotransferase (EC 2.6.1.1, 2.6.1.24, 2.6.1.42, 2.6.1.5, 2.6.1.57, 2.6.1.58, 2.6.1.60, 2.6.1.7, 2.6.1.9), encoded by hisC [HFX_1360] or HFX_RS04730 [HFX_0971] or HFX_RS08125 [HFX_1659] or HFX_RS17000 [HFX_6040].
- pyruvate + L-phenylalanine <=> keto-phenylpyruvate + L-alanine zwitterion in the intracellular. L-phenylalanine:pyruvate aminotransferase (EC 2.6.1.58), encoded by HFX_RS04730 [HFX_0971] or hisC [HFX_1360] or HFX_RS08125 [HFX_1659] or HFX_RS17000 [HFX_6040].

Genes: hisC, HFX_RS04730, HFX_RS08125, HFX_RS17000

Subsystem: Tropane, piperidine and pyridine alkaloid biosynthesis